One subsystem of Gut microbiome atlas model msp_0040, a genome-scale metabolic model of Bacteroides massiliensis (metagenomic species pangenome msp_0040): 4 reactions.
The model file names no subsystems; reactions are grouped by the subsystem or pathway that their identifiers have in BiGG, VMH, KEGG or MetaCyc, so a group may be only a fragment of its pathway.

- H2O + 3-Chloroallyl aldehyde => 3 H+ + trans-3-Chloroacrylic acid in the cytosol. rxn03552 (EC 1.2.1.3), no gene assigned.
- H2O + NAD + 2-Chloroethanal => NADH + 2 H+ + Chloroacetic acid in the cytosol. Chloroacetaldehyde:NAD+ oxidoreductase (EC 1.2.1.3), no gene assigned.
- H2O + cis-3-Chloroallyl aldehyde => 3 H+ + cis-3-Chloroacrylic acid in the cytosol. rxn06890 (EC 1.2.1.3), no gene assigned.
- H2O + ATP + H+ + Ethyne + Reducedferredoxin <=> ADP + Phosphate + Ethylene + Oxidizedferredoxin in the cytosol. rxn06926 (EC 1.18.6.1), no gene assigned.

Subsystem: Chloroalkane and chloroalkene degradation